Roseibacterium-elongatum (paromita98/RECONSTRUCTION-OF-GENOME-SCALE-METABOLIC-MODEL): GDP-D-rhamnose biosynthesis
Organism: Roseicyclus elongatus
3 reactions and 1 gene.

reaction | equation | compartment | EC | gene rule | PMID
GDP-mannose 4,6-hydro-lyase (GDP-4-dehydro-6-deoxy-D-mannose-forming) | GDP-mannose -> H2O + GDP-4-dehydro-D-rhamnose | cytosol | 4.2.1.47 | NZ_CP004372_1_1350252_1351241 | -
GDP-6-deoxy-D-mannose:NAD+ 4-oxidoreductase | NAD + GDP-D-rhamnose <-> H+ + NADH + GDP-4-dehydro-D-rhamnose | cytosol | 1.1.1.281, 1.1.1.187 | - | -
GDP-6-deoxy-D-mannose:NADP+ 4-oxidoreductase | NADP + GDP-D-rhamnose <-> H+ + NADPH + GDP-4-dehydro-D-rhamnose | cytosol | 1.1.1.281, 1.1.1.187 | - | -